Pyrimidine metabolism in Homo sapiens
Subsystem of NCI_H226 (SysBioChalmers/EnzymeConstrained_humanModels), a genome-scale metabolic model of Homo sapiens. It holds 62 reactions and 58 genes.

1. HMR_4030, EC 2.7.4.6
   ADP + CTP ⇌ ATP + CDP  (mitochondria)
   Genes: NME1-NME2 or NME3 or NME4 or NME7 or NME6 or NME1 or NME2
   Evidence: PMID 132087

2. HMR_4670, EC 2.7.4.6
   ADP + dCTP ⇌ ATP + dCDP  (cytosol)
   Genes: NME1-NME2 or NME3 or NME4 or NME7 or NME6 or NME1 or NME2
   Evidence: PMID 11768308, 2546816, 2832402

3. HMR_4512, EC 2.7.4.14
   ADP + dCDP ⇌ ATP + dCMP  (cytosol)
   Genes: CMPK1
   Evidence: PMID 10462544, 11912132

4. HMR_4510, EC 3.1.3.5
   dCMP + H2O → deoxycytidine + Pi  (cytosol)
   Genes: NT5C2 or NT5C3A or NT5C or NT5E or NT5C3B or RBAK or NT5M
   Evidence: PMID 11690631, 17405878, 6284244, 7999131

5. HMR_4513, EC 2.7.1.74
   ATP + deoxycytidine → ADP + dCMP + H+  (cytosol)
   Genes: DCK
   Evidence: PMID 12036920, 1657002, 213049, 8399394, 9342341, 9593124

6. HMR_4514, EC 3.5.4.14
   deoxycytidine + H2O → deoxyuridine + NH3  (cytosol)
   Genes: CDA

7. HMR_6623, EC 2.7.1.21
   deoxyuridine + dGTP → dGDP + dUMP + H+  (cytosol)
   Genes: TK1
   Evidence: PMID 11812127

8. HMR_4642, EC 3.1.3.-
   dUMP + H2O → deoxyuridine + Pi  (cytosol)
   Genes: NT5C or NT5M

9. HMR_4644, EC 2.1.1.45
   5,10-methylene-THF + dUMP ⇌ dihydrofolate + dTMP  (cytosol)
   Genes: TYMS
   Evidence: PMID 15375535, 15992031, 34155, 3567221, 8621617

10. HMR_4056, EC 3.1.3.5, 3.1.3.35
   dTMP + H2O → Pi + thymidine  (cytosol)
   Genes: NT5C2 or NT5C3A or NT5C or NT5E or NT5C3B or RBAK or NT5M
   Evidence: PMID 14235544, 15262124, 15990964

11. HMR_4485, EC 2.4.2.1, 2.4.2.4
   2-deoxy-D-ribose-1-phosphate + thymine ⇌ Pi + thymidine  (cytosol)
   Genes: TYMP or PNP
   Evidence: PMID 15262124, 15990964

12. HMR_4637, EC 2.7.4.12, 2.7.4.9
   ADP + dTDP ⇌ ATP + dTMP  (cytosol)
   Genes: DTYMK
   Evidence: PMID 8845311

13. HMR_4673, EC 2.7.4.6
   ADP + dUTP ⇌ ATP + dUDP  (cytosol)
   Genes: NME1-NME2 or NME3 or NME4 or NME7 or NME6 or NME1 or NME2
   Evidence: PMID 132087

14. HMR_4675, EC 2.7.4.6
   ATP + dUDP → ADP + dUTP  (mitochondria)
   Genes: NME1-NME2 or NME3 or NME4 or NME7 or NME6 or NME1 or NME2
   Evidence: PMID 132087

15. HMR_4643, EC 3.6.1.23, 3.6.1.19
   dUTP + H2O → dUMP + H+ + PPi  (mitochondria)
   Genes: ITPA or DUT
   Evidence: PMID 8631816

16. HMR_6621, EC 1.17.4.1
   dUTP + H2O + oxidized thioredoxin ⇌ thioredoxin + UTP  (mitochondria)
   Genes: (TXN2 or TXN) and RRM2B and RRM1 and RRM2
   Evidence: PMID 6997299, 8483833

17. Ribonucleoside-Diphosphate Reductase (RE0456M), EC 1.17.4.1
   thioredoxin + UTP ⇌ dUTP + H2O + mitooxidized thioredoxin  (mitochondria)
   Evidence: PMID 6997299, 8483833

18. HMR_6615, EC 2.7.4.6
   dADP + dTTP ⇌ dATP + dTDP  (mitochondria)
   Genes: NME1-NME2 or NME3 or NME4 or NME7 or NME6 or NME1 or NME2
   Evidence: PMID 3026468

19. HMR_6612, EC 2.7.4.9
   dADP + dTDP ⇌ dATP + dTMP  (mitochondria)
   Genes: DTYMK
   Evidence: PMID 8024690

20. HMR_4484, EC 3.1.3.5, 3.1.3.35
   dTMP + H2O → Pi + thymidine  (mitochondria)
   Genes: NT5C2 or NT5C3A or NT5C or NT5E or NT5C3B or RBAK or NT5M
   Evidence: PMID 14235544, 15262124, 15990964

21. DTMP Kinase in Mitochondria (DTMPKm), EC 2.7.4.12, 2.7.4.13, 2.7.4.9
   ATP + dTMP → ADP + dTDP  (mitochondria)
   Genes: DTYMK
   Evidence: PMID 17403938

22. HMR_6616, EC 2.7.4.6
   dADP + dTTP ⇌ dATP + dTDP  (nucleus)
   Genes: NME1-NME2 or NME3 or NME4 or NME7 or NME6 or NME1 or NME2
   Evidence: PMID 3026468

23. HMR_3931, EC 1.8.1.9
   H+ + NADPH + oxidized thioredoxin → NADP+ + thioredoxin  (cytosol)
   Genes: TXNRD2 or TXNRD3 or TXNRD1
   Evidence: PMID 10462449, 11060283, 15110392

24. HMR_4008, EC 2.7.4.14, 2.7.4.4
   ADP + UDP ⇌ ATP + UMP  (cytosol)
   Genes: CMPK1
   Evidence: PMID 10462544, 11912132, 132087, 7581800, 8867780

25. HMR_3970, EC 3.1.3.5
   H2O + UMP → Pi + uridine  (cytosol)
   Genes: NT5C2 or NT5C3A or NT5C or NT5E or NT5C3B or NT5M

26. HMR_3969, EC 2.7.1.48
   ITP + uridine → H+ + IDP + UMP  (cytosol)
   Genes: UCK1 or UCK2

27. HMR_4579, EC 2.4.2.3
   Pi + uridine ⇌ ribose-1-phosphate + uracil  (cytosol)
   Genes: UPP1
   Evidence: PMID 8339277

28. HMR_4343, EC 2.4.2.9
   PRPP + uracil → PPi + UMP  (cytosol)
   Genes: UPRT

29. HMR_4345, EC 1.3.1.2
   5,6-Dihydrouracil + NADP+ ⇌ H+ + NADPH + uracil  (cytosol)
   Genes: DPYD
   Evidence: PMID 15450176, 8429016

30. HMR_5299, EC 2.7.1.48
   ATP + uridine → ADP + H+ + UMP  (cytosol)
   Genes: UCK1 or UCK2 or UCKL1
   Evidence: PMID 11306702, 9923963

31. HMR_5352, EC 2.7.1.48
   dUTP + uridine → dUDP + H+ + UMP  (cytosol)
   Genes: UCK1 or UCK2 or UCKL1
   Evidence: PMID 11306702, 11494055, 64250, 9923963

32. HMR_4034, EC 6.3.5.5
   2 ATP + glutamine + H2O + HCO3- → 2 ADP + carbamoyl-phosphate + glutamate + 2 H+ + Pi  (cytosol)
   Genes: CAD
   Evidence: PMID 2472341, 29209, 8089153

33. HMR_4050, EC 2.1.3.2
   H+ + N-carbamoyl-L-aspartate + Pi ⇌ aspartate + carbamoyl-phosphate  (cytosol)
   Genes: CAD
   Evidence: PMID 13319326, 29209

34. HMR_4036, EC 4.1.1.23
   H+ + orotidine-5-phosphate → CO2 + UMP  (cytosol)
   Genes: UMPS
   Evidence: PMID 856170, 8631878, 9042911

35. HMR_4059, EC 3.6.1.5, 3.6.1.6
   H2O + UDP → H+ + Pi + UMP  (endoplasmic reticulum)
   Genes: ENTPD2 or CANT1 or ENTPD5 or ENTPD4 or ENTPD6
   Evidence: PMID 10858452

36. HMR_4060, EC 3.6.1.5, 3.6.1.6
   H2O + UDP → H+ + Pi + UMP  (extracellular)
   Genes: ENTPD2 or CANT1 or ENTPD5 or ENTPD4 or ENTPD6
   Evidence: PMID 10858452

37. HMR_4127, EC 3.6.1.8, 3.6.1.9, 3.6.1.45
   H2O + UDP-glucose → glucose-1-phosphate + 2 H+ + UMP  (cytosol)
   Genes: NUDT14
   Evidence: PMID 11579996, 11946484, 12429023, 12846830, 1315502, 2822037, 2848456, 3001038, 4403504, 7532398, 7860751, 8001561

38. HMR_4177, EC 3.1.3.5
   CMP + H2O → cytidine + Pi  (cytosol)
   Genes: NT5C2 or NT5C3A or NT5C or NT5E or NT5C3B or RBAK or NT5M
   Evidence: PMID 7479738

39. HMR_4182, EC 2.7.1.-
   cytidine + GTP → CMP + GDP + H+  (cytosol)
   Genes: FAM20B or FN3KRP or NOL9 or FN3K or FGGY

40. HMR_4580, EC 3.5.4.5
   cytidine + H2O → NH3 + uridine  (cytosol)
   Genes: CDA
   Evidence: PMID 17066440, 17560270, 17640070, 17672864, 18306229

41. HMR_4676, EC 2.7.1.48
   cytidine + dUTP → CMP + dUDP + H+  (cytosol)
   Genes: UCK1 or UCK2 or UCKL1
   Evidence: PMID 11306702, 9923963

42. HMR_4179, EC 3.1.3.5
   CMP + H2O → cytidine + Pi  (extracellular)
   Genes: NT5C2 or NT5C3A or NT5C or NT5E or NT5C3B or RBAK or NT5M
   Evidence: PMID 7479738

43. HMR_4210, EC 2.7.1.40
   H+ + PEP + UDP → pyruvate + UTP  (cytosol)
   Genes: PKM
   Evidence: PMID 1009117, 7154942

44. HMR_6627, EC 2.7.1.40
   dTDP + H+ + PEP ⇌ dTTP + pyruvate  (cytosol)
   Genes: PKM
   Evidence: PMID 8967971, 10585400

45. HMR_6614, EC 2.7.4.6
   dADP + dTTP ⇌ dATP + dTDP  (cytosol)
   Genes: NME1-NME2 or NME3 or NME4 or NME7 or NME6 or NME1 or NME2
   Evidence: PMID 3026468

46. HMR_4635, EC 2.7.4.6
   ADP + dTTP ⇌ ATP + dTDP  (cytosol)
   Genes: NME1-NME2 or NME3 or NME4 or NME7 or NME6 or NME1 or NME2
   Evidence: PMID 132087

47. HMR_4006, EC 2.7.4.6
   ADP + UTP ⇌ ATP + UDP  (cytosol)
   Genes: NME1-NME2 or NME3 or NME4 or NME7 or NME6 or NME1 or NME2
   Evidence: PMID 132087

48. HMR_4032, EC 6.3.4.2
   ATP + NH3 + UTP → ADP + CTP + H+ + Pi  (cytosol)
   Genes: CTPS2 or CTPS1
   Evidence: PMID 10064135, 7695960, 8365402, 932036

49. HMR_4028, EC 2.7.4.6
   ADP + CTP ⇌ ATP + CDP  (cytosol)
   Genes: NME1-NME2 or NME3 or NME4 or NME7 or NME6 or NME1 or NME2
   Evidence: PMID 132087

50. HMR_4194, EC 6.3.4.2
   ATP + glutamine + H2O + UTP → ADP + CTP + glutamate + 2 H+ + Pi  (cytosol)
   Genes: CTPS2 or CTPS1
   Evidence: PMID 16820675, 932036

51. HMR_4211, EC 3.6.1.19
   H2O + UTP → H+ + PPi + UMP  (extracellular)
   Genes: ITPA
   Evidence: PMID 15652174, 16752921, 17095758

52. HMR_4346, EC 3.5.2.2
   5,6-Dihydrouracil + H2O → 3-ureidopropionate + H+  (cytosol)
   Genes: DPYSL2 or DPYSL3
   Evidence: PMID 2827580

53. HMR_4470, EC 1.3.1.2
   H+ + NADH + thymine → dihydrothymine + NAD+  (cytosol)
   Genes: DPYD
   Evidence: PMID 1260500, 8615641

54. HMR_4471, EC 1.3.1.2
   H+ + NADH + thymine → dihydrothymine + NAD+  (mitochondria)
   Genes: DPYD
   Evidence: PMID 1260500, 8615641

55. HMR_4472, EC 1.3.1.2
   H+ + NADPH + thymine → dihydrothymine + NADP+  (cytosol)
   Genes: DPYD
   Evidence: PMID 15450176

56. HMR_4577, EC 2.4.2.10
   orotidine-5-phosphate + PPi ⇌ orotate + PRPP  (cytosol)
   Genes: UMPS
   Evidence: PMID 6338005

57. HMR_4575, EC 1.3.5.2, 1.3.1.14
   (S)-dihydroorotate [cytosol] + ubiquinone [mitochondria] ⇌ orotate [cytosol] + ubiquinol [mitochondria]
   Genes: DHODH
   Evidence: PMID 184741, 199900, 216313, 2540819, 3733756, 6186531, 7196415, 8925840, 9179295

58. HMR_4608, EC 3.5.2.3
   (S)-dihydroorotate + H2O ⇌ H+ + N-carbamoyl-L-aspartate  (cytosol)
   Genes: CAD
   Evidence: PMID 2903106, 4831620

59. HMR_6622, EC 1.17.4.1
   thioredoxin + UTP → dUTP + H2O + oxidized thioredoxin  (nucleus)
   Genes: (TXN2 or TXN) and RRM2B and RRM1 and RRM2
   Evidence: PMID 6997299, 8483833

60. HMR_6624, EC 2.7.1.21
   deoxyuridine + dGTP → dGDP + dUMP + H+  (mitochondria)
   Genes: TK2
   Evidence: PMID 11812127

61. HMR_8072
   2-deoxy-D-ribose-1-phosphate + H2O → deoxyribose + Pi  (cytosol)

62. 2-Deoxyguanosine 5-Triphosphate Pyrophosphohydrolase (r0410), EC 3.6.1.19
   H2O + dGTP ⇌ H+ + PPi + dGMP  (extracellular)
   Genes: ITPA
   Evidence: PMID 15652174, 16752921, 17095758